# Cardiolipin Biosynthesis CL(18:3(9Z,12Z,15Z)/20:0/20:4(8Z,11Z,14Z,17Z)/20:4(8Z,11Z,14Z,17Z)) (SMP0099878, PW100901)

Organism: Drosophila melanogaster
Category: Metabolic

## Summary
Cardiolipin (CL) is an important component of the inner mitochondrial membrane where it constitutes about 20% of the total lipid composition. It is essential for the optimal function of numerous enzymes that are involved in mitochondrial energy metabolism (Wikipedia). Cardiolipin biosynthesis occurs mainly in the mitochondria, but there also exists an alternative synthesis route for CDP-diacylglycerol that takes place in the endoplasmic reticulum. This second route may supplement this pathway. All membrane-localized enzymes are coloured dark green in the image. First, dihydroxyacetone phosphate (or glycerone phosphate) from glycolysis is used by the cytosolic enzyme glycerol-3-phosphate dehydrogenase [NAD(+)] to synthesize sn-glycerol 3-phosphate. Second, the mitochondrial outer membrane enzyme glycerol-3-phosphate acyltransferase esterifies an acyl-group to the sn-1 position of sn-glycerol 3-phosphate to form 1-acyl-sn-glycerol 3-phosphate (lysophosphatidic acid or LPA). Third, the enzyme 1-acyl-sn-glycerol-3-phosphate acyltransferase converts LPA into phosphatidic acid (PA or 1,2-diacyl-sn-glycerol 3-phosphate) by esterifying an acyl-group to the sn-2 position of the glycerol backbone. PA is then transferred to the inner mitochondrial membrane to continue cardiolipin synthesis. Fourth, magnesium-dependent phosphatidate cytidylyltransferase catalyzes the conversion of PA into CDP-diacylglycerol. Fifth, CDP-diacylglycerol--glycerol-3-phosphate 3-phosphatidyltransferase synthesizes phosphatidylglycerophosphate (PGP). Sixth, phosphatidylglycerophosphatase and protein-tyrosine phosphatase dephosphorylates PGP to form phosphatidylglycerol (PG). Last, cardiolipin synthase catalyzes the synthesis of cardiolipin by transferring a phosphatidyl group from a second CDP-diacylglycerol to PG. It requires a divalent metal cation cofactor.

## Reactions
1. NADH + Dihydroxyacetone phosphate + Hydrogen Ion => NAD + Glycerol 3-phosphate; catalysed by Glycerol-3-phosphate dehydrogenase [NAD(+)], cytoplasmic (Gpdh)
2. alpha-Linolenoyl-CoA + Glycerol 3-phosphate => Coenzyme A + LPA(18:3(9Z,12Z,15Z)/0:0); catalysed by BcDNA.GH07066 (mino)
3. Eicosanoyl-CoA + LPA(18:3(9Z,12Z,15Z)/0:0) => Coenzyme A + PA(18:3(9Z,12Z,15Z)/20:0); catalysed by 1-acyl-sn-glycerol-3-phosphate acyltransferase (Agpat1)
4. Transport: PA(18:3(9Z,12Z,15Z)/20:0) [Mitochondrial Outer Membrane] => PA(18:3(9Z,12Z,15Z)/20:0) [Mitochondrial Inner Membrane]
5. PA(18:3(9Z,12Z,15Z)/20:0) + Cytidine triphosphate => CDP-DG(18:3(9Z,12Z,15Z)/20:0) + Pyrophosphate; catalysed by Phosphatidate cytidylyltransferase (CdsA-RA); EC 2.7.7.41
6. CDP-DG(18:3(9Z,12Z,15Z)/20:0) + Glycerol 3-phosphate => Cytidine monophosphate + PGP(18:3(9Z,12Z,15Z)/20:0); catalysed by CDP-diacylglycerol--glycerol-3-phosphate 3-phosphatidyltransferase (PL D); EC 2.7.8.5
7. Water + PGP(18:3(9Z,12Z,15Z)/20:0) => PG(18:3(9Z,12Z,15Z)/20:0) + Phosphate; catalysed by Phosphatidylglycerophosphatase and protein-tyrosine phosphatase 1 (PTPMT1)
8. PG(18:3(9Z,12Z,15Z)/20:0) + CDP-DG(20:4(8Z,11Z,14Z,17Z)/20:4(8Z,11Z,14Z,17Z)) => Cytidine monophosphate + CL(18:3(9Z,12Z,15Z)/20:0/20:4(8Z,11Z,14Z,17Z)/20:4(8Z,11Z,14Z,17Z)); catalysed by Probable cardiolipin synthase (CMP-forming) (CLS)

## Linked pathways
Glycolysis via Dihydroxyacetone phosphate

## Proteins
Phosphatidate cytidylyltransferase (CdsA-RA, B6IDT4); BcDNA.GH07066 (mino, Q9Y137); 1-acyl-sn-glycerol-3-phosphate acyltransferase (Agpat1, Q9VYJ4); Glycerol-3-phosphate dehydrogenase [NAD(+)], cytoplasmic (Gpdh, Q9VML0); CDP-diacylglycerol--glycerol-3-phosphate 3-phosphatidyltransferase (PL D, Q9VE36); Phosphatidylglycerophosphatase and protein-tyrosine phosphatase 1 (PTPMT1, Q9VCI6); Probable cardiolipin synthase (CMP-forming) (CLS, Q9VBN4)

## Metabolites
CDP-DG(18:3(9Z,12Z,15Z)/20:0); CDP-DG(20:4(8Z,11Z,14Z,17Z)/20:4(8Z,11Z,14Z,17Z)); CL(18:3(9Z,12Z,15Z)/20:0/20:4(8Z,11Z,14Z,17Z)/20:4(8Z,11Z,14Z,17Z)); Coenzyme A; Cytidine monophosphate; Cytidine triphosphate; Dihydroxyacetone phosphate; Eicosanoyl-CoA; Glycerol 3-phosphate; Hydrogen Ion; LPA(18:3(9Z,12Z,15Z)/0:0); NAD; NADH; PA(18:3(9Z,12Z,15Z)/20:0); PG(18:3(9Z,12Z,15Z)/20:0); PGP(18:3(9Z,12Z,15Z)/20:0); Phosphate; Pyrophosphate; Water; alpha-Linolenoyl-CoA